Chlorocyclohexane and chlorobenzene degradation in Mycobacterium kansasii
Subsystem of 1768.39 (emmamglass/ProbioticsAndWomensHealth), a genome-scale metabolic model of Mycobacterium kansasii. It holds 12 reactions and 24 genes.
The model file names no subsystems; reactions are grouped by the subsystem or pathway that their identifiers have in BiGG, VMH, KEGG or MetaCyc, so a group may be only a fragment of its pathway.
Gene identifiers with a prefix, such as mkn:MKAN_01775, appear to be sequence matches in KEGG and can belong to other species.

1. 4-carboxymethylenebut-2-en-4-olide lactonohydrolase (rxn38509_c), EC 3.1.1.45
   trans-4-Carboxymethylenebut-2-en-4-olide + H2O <-> Maleylacetate + H+  (cytosol)
   Genes: mkn:MKAN_01775 or kal:KALB_5842 or mkn:MKAN_04810 or hhg:XM38_005600 or tpx:Turpa_0281 or mkn:MKAN_25070 or mfa:Mfla_2602 or mkn:MKAN_08250

2. 4-Carboxymethylenebut-2-en-4-olide lactonohydrolase (rxn38059_c), EC 3.1.1.45
   4-Carboxymethylenebut-2-en-4-olide + H2O <-> H+ + Maleylacetate  (cytosol)
   Genes: mkn:MKAN_01775 or kal:KALB_5842 or mkn:MKAN_04810 or hhg:XM38_005600 or tpx:Turpa_0281 or mkn:MKAN_25070 or mfa:Mfla_2602 or mkn:MKAN_08250

3. 4-carboxymethylenebut-2-en-4-olide lactonohydrolase (rxn04650_c), EC 3.1.1.45
   2,5-Dichloro-carboxymethylenebut-2-en-4-olide + H2O -> 2,5-Dichloro-4-oxohex-2-enedioate + H+  (cytosol)
   Genes: mkn:MKAN_01775 or kal:KALB_5842 or mkn:MKAN_04810 or hhg:XM38_005600 or tpx:Turpa_0281 or mkn:MKAN_25070 or mfa:Mfla_2602 or mkn:MKAN_08250

4. 2,3,5-trichlorodienelactone lactonohydrolase (rxn15998_c), EC 3.1.1.45
   2,3,5-Trichlorodienelactone + H2O -> 2,3,5-Trichloromaleylacetate + H+  (cytosol)
   Genes: mkn:MKAN_01775 or kal:KALB_5842 or mkn:MKAN_04810 or hhg:XM38_005600 or tpx:Turpa_0281 or mkn:MKAN_25070 or mfa:Mfla_2602 or mkn:MKAN_08250

5. Protoanemonin lactonohydrolase (rxn03800_c), EC 3.1.1.45
   Protoanemonin + H2O <-> cis-Acetylacrylate + H+  (cytosol)
   Genes: mkn:MKAN_01775 or kal:KALB_5842 or mkn:MKAN_04810 or hhg:XM38_005600 or tpx:Turpa_0281 or mkn:MKAN_25070 or mfa:Mfla_2602 or mkn:MKAN_08250

6. Chloroacetic acid halidohydrolase (rxn03599_c), EC 3.8.1.2, 3.8.1.3
   Chloroacetic acid + H2O <-> Cl- + Glycolate + H+  (cytosol)
   Genes: sen:SACE_2965 or mkn:MKAN_03540 or bpyr:ABD05_32215 or msr:AU15_05540 or mff:MFFC18_14860

7. LINB2-RXN (rxn20041_c), EC 3.8.1.5
   2,4,5-Trichloro-2,5-cyclohexadiene-1-ol + H2O <-> 2,5-Dichloro-2,5-cyclohexadiene-1,4-diol + H+ + Cl-  (cytosol)
   Genes: ome:OLMES_3894 or mmi:MMAR_0112 or mva:Mvan_2384 or mkn:MKAN_00385 or rhoz:GXP67_10580 or mkn:MKAN_13670 or mkn:MKAN_04100 or mli:MULP_04277 or mcht:MCHIJ_23020

8. 1,3,4,6-Tetrachloro-1,4-cyclohexadiene chlorohydrolase (rxn20040_c), EC 3.8.1.5
   1,3,4,6-Tetrachloro-1,4-cyclohexadiene + H2O <-> H+ + Cl- + 2,4,5-Trichloro-2,5-cyclohexadiene-1-ol  (cytosol)
   Genes: ome:OLMES_3894 or mmi:MMAR_0112 or mva:Mvan_2384 or mkn:MKAN_00385 or rhoz:GXP67_10580 or mkn:MKAN_13670 or mkn:MKAN_04100 or mli:MULP_04277 or mcht:MCHIJ_23020

9. beta-hexachlorocyclohexane halidohydrolase (rxn07484_c), EC 3.8.1.5
   beta-BHC + H2O <-> beta-2,3,4,5,6-Pentachlorocyclohexanol + H+ + Cl-  (cytosol)
   Genes: ome:OLMES_3894 or mmi:MMAR_0112 or mva:Mvan_2384 or mkn:MKAN_00385 or rhoz:GXP67_10580 or mkn:MKAN_13670 or mkn:MKAN_04100 or mli:MULP_04277 or mcht:MCHIJ_23020

10. beta-2,3,4,5,6-Pentachlorocyclohexanol halidohydrolase (rxn07485_c), EC 3.8.1.5
   H2O + beta-2,3,4,5,6-Pentachlorocyclohexanol <-> beta-2,3,5,6-Tetrachloro-1,4-cyclohexanediol + H+ + Cl-  (cytosol)
   Genes: ome:OLMES_3894 or mmi:MMAR_0112 or mva:Mvan_2384 or mkn:MKAN_00385 or rhoz:GXP67_10580 or mkn:MKAN_13670 or mkn:MKAN_04100 or mli:MULP_04277 or mcht:MCHIJ_23020

11. rxn03706 (rxn03706_c), EC 1.13.11.2
   4-Chlorocatechol + O2 -> 5-Chloro-2-hydroxymuconic semialdehyde + H+  (cytosol)
   Genes: reu:Reut_B5807

12. 3-chlorocatechol:oxygen 1,2-oxidoreductase (decyclizing) (rxn07618_c), EC 1.13.11.39
   3-Chlorocatechol + O2 -> 3-Chloro-2-hydroxymuconic semialdehyde + H+  (cytosol)
   Genes: psd:DSC_09355